One subsystem of EMBL GEMs Streptococcus agalactiae 2603V R, a genome-scale metabolic model of Streptococcus agalactiae 2603V R: 12 reactions and 9 genes.
The model file names no subsystems; reactions are grouped by the subsystem or pathway that their identifiers have in BiGG, VMH, KEGG or MetaCyc, so a group may be only a fragment of its pathway.

- D-Erythrose 4-phosphate + H2O + Phosphoenolpyruvate -> 2-Dehydro-3-deoxy-D-arabino-heptonate 7-phosphate + Phosphate in the cytosol. 3-deoxy-D-arabino-heptulosonate 7-phosphate synthetase (EC 2.5.1.54), encoded by NP_688677.1.
- 2-Dehydro-3-deoxy-D-arabino-heptonate 7-phosphate -> 3-Dehydroquinate + Phosphate in the cytosol. 3-dehydroquinate synthase (EC 4.2.3.4), encoded by NP_687655.1 or NP_688376.1.
- 3-Dehydroquinate -> 3-Dehydroshikimate + H2O in the cytosol. 3-dehydroquinate dehydratase, irreversible (EC 4.2.1.10), encoded by NP_688377.1.
- 3-Dehydroshikimate + H+ + NADPH <-> NADP+ + Shikimate in the cytosol. Shikimate dehydrogenase (EC 1.1.1.282), encoded by NP_688671.1.
- ATP + Shikimate -> ADP + H+ + Shikimate 5-phosphate in the cytosol. Shikimate kinase (EC 2.7.1.71), encoded by NP_687655.1.
- Phosphoenolpyruvate + Shikimate 5-phosphate <-> 5-O-(1-Carboxyvinyl)-3-phosphoshikimate + Phosphate in the cytosol. 3-phosphoshikimate 1-carboxyvinyltransferase (EC 2.5.1.19), encoded by NP_687654.1.
- 5-O-(1-Carboxyvinyl)-3-phosphoshikimate -> Chorismate + Phosphate in the cytosol. Chorismate synthase (EC 4.2.3.5), encoded by NP_688375.1.
- Chorismate -> Prephenate in the cytosol. Chorismate mutase (EC 5.4.99.5), encoded by NP_687569.1.
- H+ + Prephenate -> CO2 + H2O + Phenylpyruvate in the cytosol. Prephenate dehydratase (EC 4.2.1.91), encoded by NP_687569.1.
- 2-Oxoglutarate + L-Phenylalanine <-> L-Glutamate + Phenylpyruvate in the cytosol. Phenylalanine transaminase (EC 2.6.1.9), encoded by NP_687135.1.
- NAD+ + Quinate <-> 3-Dehydroquinate + 2 H+ + NADH in the cytosol. Quinate dehydrogenase (EC 1.1.1.282), encoded by NP_688671.1.
- H+ + Indolepyruvate <-> CO2 + Indole 3 acetaldehyde in the cytosol. Indole 3 pyruvate decarboxylase (EC 4.1.1.74), no gene assigned.

Subsystem: Tyrosine, Tryptophan, and Phenylalanine Metabolism